Transport, Outer Membrane Porin in Escherichia coli (genome 562.61462) (part 1 of 2)
Subsystem of BiGGr 562_61462, a genome-scale metabolic model of Escherichia coli (genome 562.61462). It holds 268 reactions and 8 genes.
The model file names no subsystems; reactions are grouped by the subsystem or pathway that their identifiers have in BiGG, VMH, KEGG or MetaCyc, so a group may be only a fragment of its pathway.

reaction | equation | compartment | EC | gene rule | PMID
26DAHtex: meso-2,6-Diaminoheptanedioate transport via diffusion (extracellular to periplasm) | meso-2,6-diaminopimelic acid dizwitterion [extracellular space] <-> meso-2,6-diaminopimelic acid dizwitterion [periplasm] | several | - | NKLFFJBJ_00429 or NKLFFJBJ_01177 or NKLFFJBJ_01727 or NKLFFJBJ_02599 | -
HCINNMtex: 3-hydroxycinnamic acid transport via diffusion (extracellular to periplasm) | trans-3-coumarate [extracellular space] <-> trans-3-coumarate [periplasm] | several | - | NKLFFJBJ_00429 or NKLFFJBJ_01177 or NKLFFJBJ_01727 or NKLFFJBJ_02599 | -
HPPPNtex: 3-(3-hydroxyphenyl)propionate transport via diffusion (extracellular to periplasm) | 3-(3-hydroxyphenyl)propanoate [extracellular space] <-> 3-(3-hydroxyphenyl)propanoate [periplasm] | several | - | NKLFFJBJ_01177 or NKLFFJBJ_01727 or NKLFFJBJ_02599 or NKLFFJBJ_00429 | -
ACtex: Acetate transport via diffusion (extracellular to periplasm) | acetate [extracellular space] <-> acetate [periplasm] | several | - | NKLFFJBJ_00429 or NKLFFJBJ_01177 or NKLFFJBJ_01727 or NKLFFJBJ_02599 | -
ACALDtex: acetaldehyde transport via diffusion (extracellular to periplasm) | acetaldehyde [extracellular space] <-> acetaldehyde [periplasm] | several | - | NKLFFJBJ_00429 or NKLFFJBJ_01177 or NKLFFJBJ_01727 or NKLFFJBJ_02599 | -
ACMANAtex: N-acetyl-D-mannosamine transport via diffusion (extracellular to periplasm) | N-acetyl-D-mannosamine [extracellular space] <-> N-acetyl-D-mannosamine [periplasm] | several | - | NKLFFJBJ_02599 or NKLFFJBJ_00429 or NKLFFJBJ_01177 or NKLFFJBJ_01727 | -
GLUtex: L-glutamate transport via diffusion (extracellular to periplasm) | L-glutamate(1-) [extracellular space] <-> L-glutamate(1-) [periplasm] | several | - | NKLFFJBJ_00429 or NKLFFJBJ_01177 or NKLFFJBJ_01727 or NKLFFJBJ_02599 | -
GLYtex: Glycine transport via diffusion (extracellular to periplasm) | glycine [extracellular space] <-> glycine [periplasm] | several | - | NKLFFJBJ_00429 or NKLFFJBJ_01177 or NKLFFJBJ_01727 or NKLFFJBJ_02599 | -
GLYALDtex: Glyceraldehyde transport via diffusion (extracellular to periplasm) | D-glyceraldehyde [extracellular space] <-> D-glyceraldehyde [periplasm] | several | - | NKLFFJBJ_00429 or NKLFFJBJ_01177 or NKLFFJBJ_01727 or NKLFFJBJ_02599 | -
GLYBtex: Glycine betaine transport via diffusion (extracellular to periplasm) | glycine betaine [extracellular space] <-> glycine betaine [periplasm] | several | - | NKLFFJBJ_00429 or NKLFFJBJ_01177 or NKLFFJBJ_01727 or NKLFFJBJ_02599 | -
GLYCtex: glycerol transport via diffusion (extracellular to periplasm) | glycerol [extracellular space] <-> glycerol [periplasm] | several | - | NKLFFJBJ_00429 or NKLFFJBJ_01177 or NKLFFJBJ_01727 or NKLFFJBJ_02599 | -
GLYC3Ptex: Glycerol-3-phosphate transport via diffusion (extracellular to periplasm) | sn-glycerol 3-phosphate(2-) [extracellular space] <-> sn-glycerol 3-phosphate(2-) [periplasm] | several | - | NKLFFJBJ_00429 or NKLFFJBJ_01177 or NKLFFJBJ_01727 or NKLFFJBJ_02599 | -
GLYCLTtex: glycolate transport via diffusion (extracellular to periplasm) | glycolate [extracellular space] <-> glycolate [periplasm] | several | - | NKLFFJBJ_00429 or NKLFFJBJ_01177 or NKLFFJBJ_01727 or NKLFFJBJ_02599 | -
GTPtex: GTP transport via diffusion (extracellular to periplasm) | GTP(4-) [extracellular space] <-> GTP(4-) [periplasm] | several | - | NKLFFJBJ_01727 or NKLFFJBJ_02599 or NKLFFJBJ_00429 or NKLFFJBJ_01177 | -
Htex: proton transport via diffusion (extracellular to periplasm) | hydron [extracellular space] <-> hydron [periplasm] | several | - | NKLFFJBJ_00429 or NKLFFJBJ_01177 or NKLFFJBJ_01727 or NKLFFJBJ_02599 | -
H2tex: hydrogen transport via diffusion (extracellular to periplasm) | dihydrogen [extracellular space] <-> dihydrogen [periplasm] | several | - | NKLFFJBJ_00429 or NKLFFJBJ_01177 or NKLFFJBJ_01727 or NKLFFJBJ_02599 | -
H2Otex: H2O transport via diffusion (extracellular to periplasm) | H2O [extracellular space] <-> H2O [periplasm] | several | - | NKLFFJBJ_04427 or NKLFFJBJ_01202 or NKLFFJBJ_02599 or NKLFFJBJ_00429 or NKLFFJBJ_01727 or NKLFFJBJ_01177 | -
DAPtex: 1,5-Diaminopentane transport via diffusion (extracellular to periplasm) | cadaverine(2+) [extracellular space] <-> cadaverine(2+) [periplasm] | several | - | NKLFFJBJ_00429 or NKLFFJBJ_01177 or NKLFFJBJ_01727 or NKLFFJBJ_02599 | -
12PPDStex: (S)-Propane-1,2-diol transport via diffusion (extracellular to periplasm) | (S)-propane-1,2-diol [extracellular space] <-> (S)-propane-1,2-diol [periplasm] | several | - | NKLFFJBJ_00429 or NKLFFJBJ_01177 or NKLFFJBJ_01727 or NKLFFJBJ_02599 | -
DDGLCNtex: 2-dehydro-3-deoxy-D-gluconate transport via diffusion (extracellular to periplasm) | 2-dehydro-3-deoxy-D-gluconate [extracellular space] <-> 2-dehydro-3-deoxy-D-gluconate [periplasm] | several | - | NKLFFJBJ_00429 or NKLFFJBJ_01177 or NKLFFJBJ_01727 or NKLFFJBJ_02599 | -
GALURtex: D-galacturonate transport via diffusion (extracellular to periplasm) | aldehydo-D-galacturonate [extracellular space] <-> aldehydo-D-galacturonate [periplasm] | several | - | NKLFFJBJ_00429 or NKLFFJBJ_01177 or NKLFFJBJ_01727 or NKLFFJBJ_02599 | -
GALtex: D-galactose transport via diffusion (extracellular to periplasm) | alpha-D-galactose [extracellular space] <-> alpha-D-galactose [periplasm] | several | - | NKLFFJBJ_00429 or NKLFFJBJ_01177 or NKLFFJBJ_01727 or NKLFFJBJ_02599 | -
GALCTtex: D-galactarte transport via diffusion (extracellular to periplasm) | galactarate(2-) [extracellular space] <-> galactarate(2-) [periplasm] | several | - | NKLFFJBJ_00429 or NKLFFJBJ_01177 or NKLFFJBJ_01727 or NKLFFJBJ_02599 | -
GALCTNtex: D-galactonate transport via diffusion (extracellular to periplasm) | D-galactonate [extracellular space] <-> D-galactonate [periplasm] | several | - | NKLFFJBJ_00429 or NKLFFJBJ_01177 or NKLFFJBJ_01727 or NKLFFJBJ_02599 | -
GALTtex: Galactitol transport via diffusion (extracellular to periplasm) | galactitol [extracellular space] <-> galactitol [periplasm] | several | - | NKLFFJBJ_00429 or NKLFFJBJ_01177 or NKLFFJBJ_01727 or NKLFFJBJ_02599 | -
GAMtex: D-glucosamine transport via diffusion (extracellular to periplasm) | 2-ammonio-2-deoxy-D-glucopyranose [extracellular space] <-> 2-ammonio-2-deoxy-D-glucopyranose [periplasm] | several | - | NKLFFJBJ_00429 or NKLFFJBJ_01177 or NKLFFJBJ_01727 or NKLFFJBJ_02599 | -
GBBTNtex: gamma-butyrobetaine transport via diffusion (extracellular to periplasm) | 4-(trimethylammonio)butanoate [extracellular space] <-> 4-(trimethylammonio)butanoate [periplasm] | several | - | NKLFFJBJ_00429 or NKLFFJBJ_01177 or NKLFFJBJ_01727 or NKLFFJBJ_02599 | -
INDOLEtex: Indole transport via diffusion (extracellular to periplasm) | 3H-indole [extracellular space] <-> 3H-indole [periplasm] | several | - | NKLFFJBJ_00429 or NKLFFJBJ_01177 or NKLFFJBJ_01727 or NKLFFJBJ_02599 | -
L_LACtex: L-lactate transport via diffusion (extracellular to periplasm) | (S)-lactate [extracellular space] <-> (S)-lactate [periplasm] | several | - | NKLFFJBJ_01177 or NKLFFJBJ_01727 or NKLFFJBJ_02599 or NKLFFJBJ_00429 | -
HIStex: L-histidine transport via diffusion (extracellular to periplasm) | L-histidine zwitterion [extracellular space] <-> L-histidine zwitterion [periplasm] | several | - | NKLFFJBJ_00429 or NKLFFJBJ_01177 or NKLFFJBJ_01727 or NKLFFJBJ_02599 | -
HXAtex: Hexanoate transport via diffusion (extracellular to periplasm) | hexanoate [extracellular space] <-> hexanoate [periplasm] | several | - | NKLFFJBJ_00429 or NKLFFJBJ_01177 or NKLFFJBJ_01727 or NKLFFJBJ_02599 | -
HYXNtex: Hypoxanthine transport via diffusion (extracellular to periplasm) | hypoxanthine [extracellular space] <-> hypoxanthine [periplasm] | several | - | NKLFFJBJ_02599 or NKLFFJBJ_00429 or NKLFFJBJ_01177 or NKLFFJBJ_01727 | -
IDONtex: L-idonate transport via diffusion (extracellular to periplasm) | L-idonate [extracellular space] <-> L-idonate [periplasm] | several | - | NKLFFJBJ_00429 or NKLFFJBJ_01177 or NKLFFJBJ_01727 or NKLFFJBJ_02599 | -
ILEtex: L-isoleucine transport via diffusion (extracellular to periplasm) | L-isoleucine zwitterion [extracellular space] <-> L-isoleucine zwitterion [periplasm] | several | - | NKLFFJBJ_00429 or NKLFFJBJ_01177 or NKLFFJBJ_01727 or NKLFFJBJ_02599 | -
INSTtex: inositol transport via diffusion (extracellular to periplasm) | myo-inositol [extracellular space] <-> myo-inositol [periplasm] | several | - | NKLFFJBJ_00429 or NKLFFJBJ_01177 or NKLFFJBJ_01727 or NKLFFJBJ_02599 | -
Ktex: potassium transport via diffusion (extracellular to periplasm) | potassium(1+) [extracellular space] <-> potassium(1+) [periplasm] | several | - | NKLFFJBJ_00429 or NKLFFJBJ_01177 or NKLFFJBJ_01727 or NKLFFJBJ_02599 | -
GLCRtex: D-glucarate transport via diffusion (extracellular to periplasm) | D-glucarate(2-) [extracellular space] <-> D-glucarate(2-) [periplasm] | several | - | NKLFFJBJ_00429 or NKLFFJBJ_01177 or NKLFFJBJ_01727 or NKLFFJBJ_02599 | -
GLCNtex: D-gluconate transport via diffusion (extracellular to periplasm) | D-gluconate [extracellular space] <-> D-gluconate [periplasm] | several | - | NKLFFJBJ_00429 or NKLFFJBJ_01177 or NKLFFJBJ_01727 or NKLFFJBJ_02599 | -
GLCURtex: D-glucuronat transport via diffusion (extracellular to periplasm) | D-glucopyranuronate [extracellular space] <-> D-glucopyranuronate [periplasm] | several | - | NKLFFJBJ_00429 or NKLFFJBJ_01177 or NKLFFJBJ_01727 or NKLFFJBJ_02599 | -
GLNtex: L-glutamine transport via diffusion (extracellular to periplasm) | L-glutamine [extracellular space] <-> L-glutamine [periplasm] | several | - | NKLFFJBJ_01177 or NKLFFJBJ_01727 or NKLFFJBJ_02599 or NKLFFJBJ_00429 | -
O2tex: oxygen transport via diffusion (extracellular to periplasm) | dioxygen [extracellular space] <-> dioxygen [periplasm] | several | - | NKLFFJBJ_00429 or NKLFFJBJ_01177 or NKLFFJBJ_01727 or NKLFFJBJ_02599 | -
OCTAtex: Octanoate transport via diffusion (extracellular to periplasm) | octanoate [extracellular space] <-> octanoate [periplasm] | several | - | NKLFFJBJ_00429 or NKLFFJBJ_01177 or NKLFFJBJ_01727 or NKLFFJBJ_02599 | -
D_LACtex: D-lactate transport via diffusion (extracellular to periplasm) | (R)-lactate [extracellular space] <-> (R)-lactate [periplasm] | several | - | NKLFFJBJ_00429 or NKLFFJBJ_01177 or NKLFFJBJ_01727 or NKLFFJBJ_02599 | -
ORNtex: ornithine transport via diffusion (extracellular to periplasm) | L-ornithinium(1+) [extracellular space] <-> L-ornithinium(1+) [periplasm] | several | - | NKLFFJBJ_00429 or NKLFFJBJ_01177 or NKLFFJBJ_01727 or NKLFFJBJ_02599 | -
FRULYStex: fructoselysine transporter via diffusion (extracellular) | fructosyllysine(1+) [extracellular space] <-> fructosyllysine(1+) [periplasm] | several | - | NKLFFJBJ_00429 or NKLFFJBJ_01177 or NKLFFJBJ_01727 or NKLFFJBJ_02599 | -
GLCtex: glucose transport via diffusion (extracellular to periplasm) | D-glucopyranose [extracellular space] -> D-glucopyranose [periplasm] | several | - | NKLFFJBJ_04605 | -
ASPtex: L-aspartate transport via diffusion (extracellular to periplasm) | L-aspartate(1-) [extracellular space] <-> L-aspartate(1-) [periplasm] | several | - | NKLFFJBJ_00429 or NKLFFJBJ_01177 or NKLFFJBJ_01727 or NKLFFJBJ_02599 | -
PHEtex: L-phenylalanine transport via diffusion (extracellular to periplasm) | L-phenylalanine zwitterion [extracellular space] <-> L-phenylalanine zwitterion [periplasm] | several | - | NKLFFJBJ_00429 or NKLFFJBJ_01177 or NKLFFJBJ_01727 or NKLFFJBJ_02599 | -
PItex: phosphate transport via diffusion (extracellular to periplasm) | phosphate [extracellular space] <-> phosphate [periplasm] | several | - | NKLFFJBJ_00429 or NKLFFJBJ_01177 or NKLFFJBJ_01727 or NKLFFJBJ_02599 | -
RMNtex: L-rhamnose transport via diffusion (extracellular to periplasm) | L-rhamnopyranose [extracellular space] <-> L-rhamnopyranose [periplasm] | several | - | NKLFFJBJ_00429 or NKLFFJBJ_02599 or NKLFFJBJ_01177 or NKLFFJBJ_01727 | -
LCTStex: Lactose transport via diffusion (extracellular to periplasm) | lactose [extracellular space] <-> lactose [periplasm] | several | - | NKLFFJBJ_00429 or NKLFFJBJ_01177 or NKLFFJBJ_01727 or NKLFFJBJ_02599 | -
LEUtex: L-leucine transport via diffusion (extracellular to periplasm) | L-leucine zwitterion [extracellular space] <-> L-leucine zwitterion [periplasm] | several | - | NKLFFJBJ_00429 or NKLFFJBJ_01177 or NKLFFJBJ_01727 or NKLFFJBJ_02599 | -
LYStex: L-lysine transport via diffusion (extracellular to periplasm) | L-lysinium(1+) [extracellular space] <-> L-lysinium(1+) [periplasm] | several | - | NKLFFJBJ_00429 or NKLFFJBJ_01177 or NKLFFJBJ_01727 or NKLFFJBJ_02599 | -
LYXtex: L-Lyxose transport via diffusion (extracellular to periplasm) | L-lyxopyranose [extracellular space] <-> L-lyxopyranose [periplasm] | several | - | NKLFFJBJ_00429 or NKLFFJBJ_01177 or NKLFFJBJ_01727 or NKLFFJBJ_02599 | -
MANtex: D-mannose transport via diffusion (extracellular to periplasm) | D-mannopyranose [extracellular space] <-> D-mannopyranose [periplasm] | several | - | NKLFFJBJ_00429 or NKLFFJBJ_01177 or NKLFFJBJ_01727 or NKLFFJBJ_02599 | -
MAN6Ptex: Mannose 6-phosphate transport via diffusion (extracellular to periplasm) | alpha-D-mannose 6-phosphate(2-) [extracellular space] <-> alpha-D-mannose 6-phosphate(2-) [periplasm] | several | - | NKLFFJBJ_02599 or NKLFFJBJ_00429 or NKLFFJBJ_01177 or NKLFFJBJ_01727 | -
MELIBtex: melibiose transport via diffusion (extracellular to periplasm) | melibiose [extracellular space] <-> melibiose [periplasm] | several | - | NKLFFJBJ_00429 or NKLFFJBJ_01177 or NKLFFJBJ_01727 or NKLFFJBJ_02599 | -
DMSOtex: Dimethyl sulfoxide transport via diffusion (extracellular to periplasm) | dimethyl sulfoxide [extracellular space] <-> dimethyl sulfoxide [periplasm] | several | - | NKLFFJBJ_00429 or NKLFFJBJ_01177 or NKLFFJBJ_01727 or NKLFFJBJ_02599 | -
FRUtex: D-fructose transport via diffusion (extracellular to periplasm) | beta-D-fructofuranose [extracellular space] <-> beta-D-fructofuranose [periplasm] | several | - | NKLFFJBJ_00429 or NKLFFJBJ_01177 or NKLFFJBJ_01727 or NKLFFJBJ_02599 | -
FUCtex: L-fucose transport via diffusion (extracellular to periplasm) | alpha-L-fucose [extracellular space] <-> alpha-L-fucose [periplasm] | several | - | NKLFFJBJ_00429 or NKLFFJBJ_01177 or NKLFFJBJ_01727 or NKLFFJBJ_02599 | -
FUMtex: Fumarate transport via diffusion (extracellular to periplasm) | fumarate(2-) [extracellular space] <-> fumarate(2-) [periplasm] | several | - | NKLFFJBJ_00429 or NKLFFJBJ_01177 or NKLFFJBJ_01727 or NKLFFJBJ_02599 | -
FE2tex: iron (II) transport via diffusion (extracellular to periplasm) | iron(2+) [extracellular space] <-> iron(2+) [periplasm] | several | - | NKLFFJBJ_01727 or NKLFFJBJ_02599 or NKLFFJBJ_00429 or NKLFFJBJ_01177 | -
NMNtex: NMN transport via diffusion (extracellular to periplasm) | NMN(-) [extracellular space] <-> NMN(-) [periplasm] | several | - | NKLFFJBJ_00429 or NKLFFJBJ_01177 or NKLFFJBJ_01727 or NKLFFJBJ_02599 | -
NO2tex: nitrite transport via diffusion (extracellular to periplasm) | nitrite [extracellular space] <-> nitrite [periplasm] | several | - | NKLFFJBJ_00429 or NKLFFJBJ_01177 or NKLFFJBJ_01727 or NKLFFJBJ_02599 | -
23CAMPtex: 23cAMP transport via diffusion (extracellular to periplasm) | 2',3'-cyclic AMP(1-) [extracellular space] <-> 2',3'-cyclic AMP(1-) [periplasm] | several | - | NKLFFJBJ_00429 or NKLFFJBJ_01177 or NKLFFJBJ_01727 or NKLFFJBJ_02599 | -
23CCMPtex: 23cCMP transport via diffusion (extracellular to periplasm) | 2',3'-cyclic CMP(1-) [extracellular space] <-> 2',3'-cyclic CMP(1-) [periplasm] | several | - | NKLFFJBJ_00429 or NKLFFJBJ_01177 or NKLFFJBJ_01727 or NKLFFJBJ_02599 | -
23CUMPtex: 23cUMP transport via diffusion (extracellular to periplasm) | 2',3'-cyclic UMP(1-) [extracellular space] <-> 2',3'-cyclic UMP(1-) [periplasm] | several | - | NKLFFJBJ_00429 or NKLFFJBJ_01177 or NKLFFJBJ_01727 or NKLFFJBJ_02599 | -
23CGMPtex: 23cGMP transport via diffusion (extracellular to periplasm) | 2',3'-cyclic GMP(1-) [extracellular space] <-> 2',3'-cyclic GMP(1-) [periplasm] | several | - | NKLFFJBJ_00429 or NKLFFJBJ_01177 or NKLFFJBJ_01727 or NKLFFJBJ_02599 | -
3AMPtex: 3AMP transport via diffusion (extracellular to periplasm) | 3'-AMP(2-) [extracellular space] <-> 3'-AMP(2-) [periplasm] | several | - | NKLFFJBJ_00429 or NKLFFJBJ_01177 or NKLFFJBJ_01727 or NKLFFJBJ_02599 | -
3CMPtex: 3CMP transport via diffusion (extracellular to periplasm) | 3'-CMP(2-) [extracellular space] <-> 3'-CMP(2-) [periplasm] | several | - | NKLFFJBJ_00429 or NKLFFJBJ_01177 or NKLFFJBJ_01727 or NKLFFJBJ_02599 | -
GDPtex: GDP transport via diffusion (extracellular to periplasm) | GDP(3-) [extracellular space] <-> GDP(3-) [periplasm] | several | - | NKLFFJBJ_01177 or NKLFFJBJ_01727 or NKLFFJBJ_02599 or NKLFFJBJ_00429 | -
TMAtex: Trimethylamine transport via diffusion (extracellular to periplasm) | trimethylammonium [extracellular space] <-> trimethylammonium [periplasm] | several | - | NKLFFJBJ_00429 or NKLFFJBJ_01177 or NKLFFJBJ_01727 or NKLFFJBJ_02599 | -
TMAOtex: Trimethylamine N-oxide transport via diffusion (extracellular to periplasm) | trimethylamine N-oxide [extracellular space] <-> trimethylamine N-oxide [periplasm] | several | - | NKLFFJBJ_00429 or NKLFFJBJ_01177 or NKLFFJBJ_01727 or NKLFFJBJ_02599 | -
TREtex: trehalose transport via diffusion (extracellular to periplasm) | alpha,alpha-trehalose [extracellular space] <-> alpha,alpha-trehalose [periplasm] | several | - | NKLFFJBJ_00429 or NKLFFJBJ_01177 or NKLFFJBJ_01727 or NKLFFJBJ_02599 | -
TRPtex: L-tryptophan transport via diffusion (extracellular to periplasm) | L-tryptophan zwitterion [extracellular space] <-> L-tryptophan zwitterion [periplasm] | several | - | NKLFFJBJ_00429 or NKLFFJBJ_01177 or NKLFFJBJ_01727 or NKLFFJBJ_02599 | -
PNTOtex: Pantothenate transport via diffusion (extracellular to periplasm) | (R)-pantothenate [extracellular space] <-> (R)-pantothenate [periplasm] | several | - | NKLFFJBJ_00429 or NKLFFJBJ_01177 or NKLFFJBJ_01727 or NKLFFJBJ_02599 | -
TYRtex: L-tyrosine transport via diffusion (extracellular to periplasm) | L-tyrosine [extracellular space] <-> L-tyrosine [periplasm] | several | - | NKLFFJBJ_00429 or NKLFFJBJ_01177 or NKLFFJBJ_01727 or NKLFFJBJ_02599 | -
URAtex: uracil transport via diffusion (extracellular to periplasm) | uracil [extracellular space] <-> uracil [periplasm] | several | - | NKLFFJBJ_00429 or NKLFFJBJ_01177 or NKLFFJBJ_01727 or NKLFFJBJ_02599 | -
UREAtex: Urea transport via diffusion (extracellular to periplasm) | carbamimidic acid [extracellular space] <-> carbamimidic acid [periplasm] | several | - | NKLFFJBJ_00429 or NKLFFJBJ_01177 or NKLFFJBJ_01727 or NKLFFJBJ_02599 | -
ETHSO3tex: ethanesulfonate transport via diffusion (extracellular to periplasm) | ethanesulfonate [extracellular space] <-> ethanesulfonate [periplasm] | several | - | NKLFFJBJ_00429 or NKLFFJBJ_01177 or NKLFFJBJ_01727 or NKLFFJBJ_02599 | -
BUTSO3tex: butanesulfonate transport via diffusion (extracellular to periplasm) | butane-1-sulfonate [extracellular space] <-> butane-1-sulfonate [periplasm] | several | - | NKLFFJBJ_00429 or NKLFFJBJ_01177 or NKLFFJBJ_01727 or NKLFFJBJ_02599 | -
LIPOtex: lipoate transport via diffusion (extracellular to periplasm) | (R)-lipoic acid [extracellular space] <-> (R)-lipoic acid [periplasm] | several | - | NKLFFJBJ_01727 or NKLFFJBJ_02599 or NKLFFJBJ_01177 or NKLFFJBJ_00429 | -
VALtex: L-valine transport via diffusion (extracellular to periplasm) | L-valine zwitterion [extracellular space] <-> L-valine zwitterion [periplasm] | several | - | NKLFFJBJ_00429 or NKLFFJBJ_01177 or NKLFFJBJ_01727 or NKLFFJBJ_02599 | -
XANtex: xanthine transport via diffusion (extracellular to periplasm) | 7H-xanthine [extracellular space] <-> 7H-xanthine [periplasm] | several | - | NKLFFJBJ_00429 or NKLFFJBJ_01177 or NKLFFJBJ_01727 or NKLFFJBJ_02599 | -
XYLtex: D-xylose transport via diffusion (extracellular to periplasm) | D-xylopyranose [extracellular space] <-> D-xylopyranose [periplasm] | several | - | NKLFFJBJ_00429 or NKLFFJBJ_01177 or NKLFFJBJ_01727 or NKLFFJBJ_02599 | -
PPPNtex: 3-phenylpropionate transport via diffusion (extracellular to periplasm) | 3-phenylpropionate [extracellular space] <-> 3-phenylpropionate [periplasm] | several | - | NKLFFJBJ_00429 or NKLFFJBJ_01177 or NKLFFJBJ_01727 or NKLFFJBJ_02599 | -
ABUTtex: 4-aminobutyrate transport via diffusion (extracellular to periplasm) | gamma-aminobutyric acid [extracellular space] <-> gamma-aminobutyric acid [periplasm] | several | - | NKLFFJBJ_00429 or NKLFFJBJ_01177 or NKLFFJBJ_01727 or NKLFFJBJ_02599 | -
PPTtex: Phosphonate transport via diffusion (extracellular to periplasm) | hydrogenphosphite [extracellular space] <-> hydrogenphosphite [periplasm] | several | - | NKLFFJBJ_00429 or NKLFFJBJ_01177 or NKLFFJBJ_01727 or NKLFFJBJ_02599 | -
GALBDtex: beta D-galactose transport via diffusion (extracellular to periplasm) | beta-D-galactose [extracellular space] <-> beta-D-galactose [periplasm] | several | - | NKLFFJBJ_02599 or NKLFFJBJ_00429 or NKLFFJBJ_01177 or NKLFFJBJ_01727 | -
PTRCtex: putrescine transport via diffusion (extracellular to periplasm) | 1,4-butanediammonium [extracellular space] <-> 1,4-butanediammonium [periplasm] | several | - | NKLFFJBJ_00429 or NKLFFJBJ_01177 or NKLFFJBJ_01727 or NKLFFJBJ_02599 | -
PYRtex: pyruvate transport via diffusion (extracellular to periplasm) | pyruvate [extracellular space] <-> pyruvate [periplasm] | several | - | NKLFFJBJ_00429 or NKLFFJBJ_01177 or NKLFFJBJ_01727 or NKLFFJBJ_02599 | -
SULFACtex: sulfoaceate transport via diffusion (extracellular to periplasm) | sulfonatoacetate [extracellular space] <-> sulfonatoacetate [periplasm] | several | - | NKLFFJBJ_01727 or NKLFFJBJ_02599 or NKLFFJBJ_00429 or NKLFFJBJ_01177 | -
DSERtex: D-serine transport via diffusion (extracellular to periplasm) | D-serine [extracellular space] <-> D-serine [periplasm] | several | - | NKLFFJBJ_00429 or NKLFFJBJ_01177 or NKLFFJBJ_01727 or NKLFFJBJ_02599 | -
SERtex: L-serine transport via diffusion (extracellular to periplasm) | L-serine [extracellular space] <-> L-serine [periplasm] | several | - | NKLFFJBJ_00429 or NKLFFJBJ_01177 or NKLFFJBJ_01727 or NKLFFJBJ_02599 | -
NOtex: nitric oxide transport via diffusion (extracellular to periplasm) | nitric oxide [extracellular space] <-> nitric oxide [periplasm] | several | - | NKLFFJBJ_00429 or NKLFFJBJ_01177 or NKLFFJBJ_01727 or NKLFFJBJ_02599 | -
N2Otex: nitrious oxide transport via diffusion (extracellular to periplasm) | dinitrogen oxide [extracellular space] <-> dinitrogen oxide [periplasm] | several | - | NKLFFJBJ_00429 or NKLFFJBJ_01177 or NKLFFJBJ_01727 or NKLFFJBJ_02599 | -
PEAMNtex: phenethylamine transport via diffusion (extracellular to periplasm) | 2-phenylethanaminium [extracellular space] <-> 2-phenylethanaminium [periplasm] | several | - | NKLFFJBJ_00429 or NKLFFJBJ_01177 or NKLFFJBJ_01727 or NKLFFJBJ_02599 | -
PACALDtex: phenethylacetaldehyde transport via diffusion (extracellular to periplasm) | phenylacetaldehyde [extracellular space] <-> phenylacetaldehyde [periplasm] | several | - | NKLFFJBJ_00429 or NKLFFJBJ_01177 or NKLFFJBJ_01727 or NKLFFJBJ_02599 | -
ACGAL1Ptex: N-acetyl-D-galactosamine 1-phosphate transport via diffusion (extracellular to periplasm) | N-acetyl-alpha-D-galactosamine 1-phosphate(2-) [extracellular space] <-> N-acetyl-alpha-D-galactosamine 1-phosphate(2-) [periplasm] | several | - | NKLFFJBJ_00429 or NKLFFJBJ_01177 or NKLFFJBJ_01727 or NKLFFJBJ_02599 | -
ACGALtex: N-acetyl-D-galactosamine transport via diffusion (extracellular to periplasm) | N-acetyl-alpha-D-galactosamine [extracellular space] <-> N-acetyl-alpha-D-galactosamine [periplasm] | several | - | NKLFFJBJ_00429 or NKLFFJBJ_01177 or NKLFFJBJ_01727 or NKLFFJBJ_02599 | -
GLCUR1Ptex: D-glucuronate 1-phosphate transport via diffusion (extracellular to periplasm) | 1-phosphonato-alpha-D-glucuronate(3-) [extracellular space] <-> 1-phosphonato-alpha-D-glucuronate(3-) [periplasm] | several | - | NKLFFJBJ_00429 or NKLFFJBJ_01177 or NKLFFJBJ_01727 or NKLFFJBJ_02599 | -
UDPGLCURtex: UDP-D-glucuronate transport via diffusion (extracellular to periplasm) | UDP-alpha-D-glucuronate(3-) [extracellular space] <-> UDP-alpha-D-glucuronate(3-) [periplasm] | several | - | NKLFFJBJ_00429 or NKLFFJBJ_01177 or NKLFFJBJ_01727 or NKLFFJBJ_02599 | -
ISETACtex: isethionate transport via diffusion (extracellular to periplasm) | isethionate [extracellular space] <-> isethionate [periplasm] | several | - | NKLFFJBJ_00429 or NKLFFJBJ_01177 or NKLFFJBJ_01727 or NKLFFJBJ_02599 | -
UDPGtex: UDPglucose transport via diffusion (extracellular to periplasm) | UDP-alpha-D-glucose(2-) [extracellular space] <-> UDP-alpha-D-glucose(2-) [periplasm] | several | - | NKLFFJBJ_00429 or NKLFFJBJ_01177 or NKLFFJBJ_01727 or NKLFFJBJ_02599 | -
UDPGALtex: UDPgalactose transport via diffusion (extracellular to periplasm) | UDP-alpha-D-galactose(2-) [extracellular space] <-> UDP-alpha-D-galactose(2-) [periplasm] | several | - | NKLFFJBJ_01177 or NKLFFJBJ_01727 or NKLFFJBJ_02599 or NKLFFJBJ_00429 | -
ACGAM1Ptex: N-acetyl-D-glucosamine 1-phosphate transport via diffusion (extracellular to periplasm) | N-acetyl-alpha-D-glucosamine 1-phosphate(2-) [extracellular space] <-> N-acetyl-alpha-D-glucosamine 1-phosphate(2-) [periplasm] | several | - | NKLFFJBJ_00429 or NKLFFJBJ_01177 or NKLFFJBJ_01727 or NKLFFJBJ_02599 | -
UACGAMtex: UDP-N-acetyl-D-glucosamine transport via diffusion (extracellular to periplasm) | UDP-N-acetyl-alpha-D-glucosamine(2-) [extracellular space] <-> UDP-N-acetyl-alpha-D-glucosamine(2-) [periplasm] | several | - | NKLFFJBJ_00429 or NKLFFJBJ_01177 or NKLFFJBJ_01727 or NKLFFJBJ_02599 | -
UDPACGALtex: UDP-N-acetyl-D-galactosamine transport via diffusion (extracellular to periplasm) | UDP-N-acetyl-alpha-D-galactosamine(2-) [extracellular space] <-> UDP-N-acetyl-alpha-D-galactosamine(2-) [periplasm] | several | - | NKLFFJBJ_00429 or NKLFFJBJ_01177 or NKLFFJBJ_01727 or NKLFFJBJ_02599 | -
CYANtex: Cyanide transport via diffusion (extracellular to periplasm) | hydrogen cyanide [extracellular space] <-> hydrogen cyanide [periplasm] | several | - | NKLFFJBJ_00429 or NKLFFJBJ_01177 or NKLFFJBJ_01727 or NKLFFJBJ_02599 | -
SO3tex: sulfite transport via diffusion (extracellular to periplasm) | sulfite [extracellular space] <-> sulfite [periplasm] | several | - | NKLFFJBJ_00429 or NKLFFJBJ_01177 or NKLFFJBJ_01727 or NKLFFJBJ_02599 | -
TCYNTtex: Thiocyanate transport via diffusion (extracellular to periplasm) | thiocyanate [extracellular space] <-> thiocyanate [periplasm] | several | - | NKLFFJBJ_00429 or NKLFFJBJ_01177 or NKLFFJBJ_01727 or NKLFFJBJ_02599 | -
METSOX1tex: L-methionine S-oxide diffusion (extracellular) | L-methionine (S)-S-oxide [extracellular space] <-> L-methionine (S)-S-oxide [periplasm] | several | - | NKLFFJBJ_00429 or NKLFFJBJ_01177 or NKLFFJBJ_01727 or NKLFFJBJ_02599 | -
METSOX2tex: L-methionine R-oxide diffusion (extracellular) | L-methionine (R)-S-oxide [extracellular space] <-> L-methionine (R)-S-oxide [periplasm] | several | - | NKLFFJBJ_00429 or NKLFFJBJ_01177 or NKLFFJBJ_01727 or NKLFFJBJ_02599 | -
3UMPtex: 3UMP transport via diffusion (extracellular to periplasm) | 3'-UMP(2-) [extracellular space] <-> 3'-UMP(2-) [periplasm] | several | - | NKLFFJBJ_00429 or NKLFFJBJ_01177 or NKLFFJBJ_01727 or NKLFFJBJ_02599 | -
MSO3tex: methanesulfonate transport via diffusion (extracellular to periplasm) | methanesulfonate [extracellular space] <-> methanesulfonate [periplasm] | several | - | NKLFFJBJ_00429 or NKLFFJBJ_01177 or NKLFFJBJ_01727 or NKLFFJBJ_02599 | -
3GMPtex: 3GMP transport via diffusion (extracellular to periplasm) | guanosine 3'-monophosphate(2-) [extracellular space] <-> guanosine 3'-monophosphate(2-) [periplasm] | several | - | NKLFFJBJ_00429 or NKLFFJBJ_01177 or NKLFFJBJ_01727 or NKLFFJBJ_02599 | -
SO4tex: sulfate transport via diffusion (extracellular to periplasm) | sulfate [extracellular space] <-> sulfate [periplasm] | several | - | NKLFFJBJ_00429 or NKLFFJBJ_01177 or NKLFFJBJ_01727 or NKLFFJBJ_02599 | -
DOPAtex: dopamine transport via diffusion (extracellular to periplasm) | dopaminium(1+) [extracellular space] <-> dopaminium(1+) [periplasm] | several | - | NKLFFJBJ_00429 or NKLFFJBJ_01177 or NKLFFJBJ_01727 or NKLFFJBJ_02599 | -
4HOXPACDtex: 4-hydroxyphenylacetaldehyde transport via diffusion (extracellular to periplasm) | (4-hydroxyphenyl)acetaldehyde [extracellular space] <-> (4-hydroxyphenyl)acetaldehyde [periplasm] | several | - | NKLFFJBJ_00429 or NKLFFJBJ_01177 or NKLFFJBJ_01727 or NKLFFJBJ_02599 | -
SPMDtex: spermidine transport via diffusion (extracellular to periplasm) | spermidine(3+) [extracellular space] <-> spermidine(3+) [periplasm] | several | - | NKLFFJBJ_02599 or NKLFFJBJ_00429 or NKLFFJBJ_01177 or NKLFFJBJ_01727 | -
ETHAtex: ethanolamine transport via diffusion (extracellular) | ethanolaminium(1+) [extracellular space] <-> ethanolaminium(1+) [periplasm] | several | - | NKLFFJBJ_00429 or NKLFFJBJ_01177 or NKLFFJBJ_01727 or NKLFFJBJ_02599 | -
G3PStex: glycerophosphserine transport via diffusion (extracellular to periplasm) | sn-glycero-3-phosphoserine(1-) [extracellular space] <-> sn-glycero-3-phosphoserine(1-) [periplasm] | several | - | NKLFFJBJ_00429 or NKLFFJBJ_01177 or NKLFFJBJ_01727 or NKLFFJBJ_02599 | -
SUCCtex: succinate transport via diffusion (extracellular to periplasm) | succinate(2-) [extracellular space] <-> succinate(2-) [periplasm] | several | - | NKLFFJBJ_00429 or NKLFFJBJ_01177 or NKLFFJBJ_01727 or NKLFFJBJ_02599 | -
SUCRtex: sucrose transport transport via diffusion (extracellular to periplasm) | sucrose [extracellular space] <-> sucrose [periplasm] | several | - | NKLFFJBJ_00429 or NKLFFJBJ_01177 or NKLFFJBJ_01727 or NKLFFJBJ_02599 | -
GLYC2Ptex: Glycerol-2-phosphate transport via diffusion (extracellular to periplasm) | glycerol 2-phosphate(2-) [extracellular space] <-> glycerol 2-phosphate(2-) [periplasm] | several | - | NKLFFJBJ_00429 or NKLFFJBJ_01177 or NKLFFJBJ_01727 or NKLFFJBJ_02599 | -
PSERtex: phospho-L-serine transport via diffusion (extracellular to periplasm) | O-phosphonato-L-serine(2-) [extracellular space] <-> O-phosphonato-L-serine(2-) [periplasm] | several | - | NKLFFJBJ_00429 or NKLFFJBJ_01177 or NKLFFJBJ_01727 or NKLFFJBJ_02599 | -
TARTRtex: Tartrate transport via diffusion (extracellular to periplasm) | L-tartrate(2-) [extracellular space] <-> L-tartrate(2-) [periplasm] | several | - | NKLFFJBJ_00429 or NKLFFJBJ_01177 or NKLFFJBJ_01727 or NKLFFJBJ_02599 | -
R5Ptex: Ribose 5-phosphate transport via diffusion (extracellular to periplasm) | D-ribofuranose 5-phosphate(2-) [extracellular space] <-> D-ribofuranose 5-phosphate(2-) [periplasm] | several | - | NKLFFJBJ_00429 or NKLFFJBJ_01177 or NKLFFJBJ_01727 or NKLFFJBJ_02599 | -
THRPtex: phospho-L-threonine transport via diffusion (extracellular to periplasm) | O-phosphonato-L-threonine(2-) [extracellular space] <-> O-phosphonato-L-threonine(2-) [periplasm] | several | - | NKLFFJBJ_00429 or NKLFFJBJ_01177 or NKLFFJBJ_01727 or NKLFFJBJ_02599 | -
TYRPtex: phopho-L-tyrosine transport via diffusion (extracellular to periplasm) | O(4)-phosphonatotyrosine(2-) [extracellular space] <-> O(4)-phosphonatotyrosine(2-) [periplasm] | several | - | NKLFFJBJ_00429 or NKLFFJBJ_01177 or NKLFFJBJ_01727 or NKLFFJBJ_02599 | -
TAURtex: taurine transport via diffusion (extracellular to periplasm) | taurine [extracellular space] <-> taurine [periplasm] | several | - | NKLFFJBJ_00429 or NKLFFJBJ_01177 or NKLFFJBJ_01727 or NKLFFJBJ_02599 | -
THRtex: L-threonine transport via diffusion (extracellular to periplasm) | L-threonine zwitterion [extracellular space] <-> L-threonine zwitterion [periplasm] | several | - | NKLFFJBJ_00429 or NKLFFJBJ_01177 or NKLFFJBJ_01727 or NKLFFJBJ_02599 | -
THMDtex: thymidine transport via diffusion (extracellular to periplasm) | thymidine [extracellular space] <-> thymidine [periplasm] | several | - | NKLFFJBJ_00429 or NKLFFJBJ_01177 or NKLFFJBJ_01727 or NKLFFJBJ_02599 | -
CITtex: citrate transport via diffusion (extracellular to periplasm) | citrate(3-) [extracellular space] <-> citrate(3-) [periplasm] | several | - | NKLFFJBJ_00429 or NKLFFJBJ_01177 or NKLFFJBJ_01727 or NKLFFJBJ_02599 | -